Path2Models BMID000000140785: Glycolysis / Gluconeogenesis
Organism: Methylotenera mobilis (strain JLW8 / ATCC BAA-1282 / DSM 17540)
35 reactions and 32 genes.
The model assigns no subsystems; reactions are grouped by the KEGG pathway of their KEGG reaction, so a group may be only a fragment of its pathway. Arrows are two-way because the pipeline did not curate directions.

1. ATP:3-phospho-D-glycerate 1-phosphotransferase, EC 2.7.2.3
   3-phosphonato-D-glyceroyl phosphate(4-) + ADP <=> 3-phospho-D-glycerate + ATP  (intracellular)
   Genes: Mmol_1978 or MetaCyc_GHCF_2031_MONOMER
   KEGG R01512

2. 2-Phospho-D-glycerate 2,3-phosphomutase, EC 5.4.2.1, 5.4.2.4
   3-phospho-D-glycerate <=> 2-phospho-D-glycerate  (intracellular)
   Genes: Mmol_0564 or MetaCyc_GHCF_581_MONOMER
   KEGG R01518

3. 2-phospho-D-glycerate hydro-lyase (phosphoenolpyruvate-forming), EC 4.2.1.11
   H2O + phosphoenolpyruvate <=> 2-phospho-D-glycerate  (intracellular)
   Genes: Mmol_1550 or MetaCyc_GHCF_1592_MONOMER
   KEGG R00658

4. D-glyceraldehyde-3-phosphate:ferredoxin oxidoreductase, EC 1.2.7.5, 1.2.7.6
   2 H(+) + 3-phospho-D-glycerate + 2 reduced ferredoxin <=> 2 oxidized ferredoxin + H2O + D-glyceraldehyde 3-phosphate  (intracellular)
   KEGG R07159

5. D-glyceraldehyde-3-phosphate:NAD+ oxidoreductase (phosphorylating), EC 1.2.1.12, 1.2.1.13, 1.2.1.59
   H(+) + NADH(2-) + 3-phosphonato-D-glyceroyl phosphate(4-) <=> D-glyceraldehyde 3-phosphate + NAD(+) + phosphate  (intracellular)
   Genes: Mmol_1979 or MetaCyc_GHCF_2032_MONOMER
   KEGG R01061

6. D-glyceraldehyde-3-phosphate aldose-ketose-isomerase, EC 5.3.1.1
   glycerone phosphate <=> D-glyceraldehyde 3-phosphate  (intracellular)
   Genes: Mmol_1608 or MetaCyc_GHCF_1653_MONOMER or MetaCyc_GHCF_1671_MONOMER
   KEGG R01015

7. D-glyceraldehyde-3-phosphate:NADP+ oxidoreductase (phosphorylating), EC 1.2.1.13, 1.2.1.59
   H(+) + 3-phosphonato-D-glyceroyl phosphate(4-) + NADPH <=> NADP(+) + D-glyceraldehyde 3-phosphate + phosphate  (intracellular)
   Genes: Mmol_1979
   KEGG R01063

8. D-fructose-1,6-bisphosphate D-glyceraldehyde-3-phosphate-lyase (glycerone-phosphate-forming), EC 4.1.2.13
   D-fructofuranose 1,6-bisphosphate(4-) <=> D-glyceraldehyde 3-phosphate + glycerone phosphate  (intracellular)
   KEGG R01068, R01070

9. Acetaldehyde:NADP+ oxidoreductase, EC 1.2.1.3, 1.2.1.4, 1.2.1.5
   H2O + NADP(+) + acetaldehyde <=> 2 H(+) + acetate + NADPH  (intracellular)
   Genes: Mmol_0791
   KEGG R00711

10. Acetaldehyde:NAD+ oxidoreductase, EC 1.17.1.4, 1.2.1.18, 1.2.1.19, 1.2.1.21, 1.2.1.22, 1.2.1.24, 1.2.1.28, 1.2.1.3, 1.2.1.31, 1.2.1.32, 1.2.1.36, 1.2.1.39, 1.2.1.41, 1.2.1.46, 1.2.1.47, 1.2.1.48, 1.2.1.5, 1.2.1.69, 1.2.1.8, 1.5.1.12
   H2O + acetaldehyde + NAD(+) <=> 2 H(+) + NADH(2-) + acetate  (intracellular)
   Genes: Mmol_0791
   KEGG R00710

11. Acetate:CoA ligase (AMP-forming), EC 6.2.1.1
   diphosphate(3-) + AMP + acetyl-CoA(4-) <=> CoA + acetate + ATP  (intracellular)
   Genes: Mmol_1379 or MetaCyc_GHCF_1421_MONOMER
   KEGG R00235

12. Acetate:CoA ligase (ADP-forming), EC 6.2.1.13
   CoA + acetate + ATP <=> acetyl-CoA(4-) + ADP + phosphate  (intracellular)
   Genes: Mmol_1379
   KEGG R00229

13. acetyl-CoA:enzyme N6-(dihydrolipoyl)lysine S-acetyltransferase, EC 2.3.1.12
   dihydrolipoylprotein + acetyl-CoA(4-) <=> CoA + [Dihydrolipoyllysine-residue acetyltransferase] S-acetyldihydrolipoyllysine  (intracellular)
   Genes: Mmol_0654 or Mmol_0653 or Mmol_0656
   KEGG R02569

14. R03270, EC 1.2.4.1
   H(+) + [Dihydrolipoyllysine-residue acetyltransferase] S-acetyldihydrolipoyllysine + Thiamine diphosphate <=> 2-Hydroxyethyl-ThPP + Enzyme N6-(lipoyl)lysine  (intracellular)
   Genes: Mmol_0653 or Mmol_0654 or Mmol_0656
   KEGG R03270

15. pyruvate:thiamin diphosphate acetaldehydetransferase (decarboxylating), EC 1.2.4.1, 2.2.1.6, 4.1.1.1
   H(+) + H(+) + pyruvate + Thiamine diphosphate <=> CO(2) + 2-Hydroxyethyl-ThPP  (intracellular)
   Genes: Mmol_0653 or Mmol_0617 or Mmol_0618 or Mmol_0654 or Mmol_0656 or MetaCyc_GHCF_676_MONOMER
   KEGG R00014

16. pyruvate:ferredoxin 2-oxidoreductase (CoA-acetylating), EC 1.2.7.-, 1.2.7.1
   H(+) + CO(2) + reduced ferredoxin + acetyl-CoA(4-) <=> CoA + oxidized ferredoxin + pyruvate  (intracellular)
   Genes: Mmol_0653 or Mmol_0654 or Mmol_0656
   KEGG R01196

17. ATP:pyruvate 2-O-phosphotransferase, EC 2.7.1.40
   pyruvate + ATP <=> H(+) + ADP + phosphoenolpyruvate  (intracellular)
   Genes: Mmol_1977 or Mmol_0863 or Mmol_1348 or MetaCyc_GHCF_2030_MONOMER
   KEGG R00200

18. ATP:oxaloacetate carboxy-lyase (transphosphorylating;phosphoenolpyruvate-forming), EC 4.1.1.49
   CO(2) + ADP + phosphoenolpyruvate <=> ATP + oxaloacetate  (intracellular)
   KEGG R00341

19. (S)-Lactate:NAD+ oxidoreductase, EC 1.1.1.27
   H(+) + NADH(2-) + pyruvate <=> (S)-lactate + NAD(+)  (intracellular)
   KEGG R00703

20. enzyme N6-(dihydrolipoyl)lysine:NAD+ oxidoreductase, EC 1.8.1.4
   H(+) + NADH(2-) + Enzyme N6-(lipoyl)lysine <=> dihydrolipoylprotein + NAD(+)  (intracellular)
   Genes: Mmol_0656 or Mmol_0653 or Mmol_0654
   KEGG R07618

21. ADP:D-fructose-6-phosphate 1-phosphotransferase, EC 2.7.1.146
   H(+) + AMP + D-fructofuranose 1,6-bisphosphate(4-) <=> ADP + beta-D-fructofuranose 6-phosphate(2-)  (intracellular)
   KEGG R05805, R09084

22. alpha-D-Glucose 6-phosphate ketol-isomerase, EC 5.3.1.9
   beta-D-fructofuranose 6-phosphate(2-) <=> alpha-D-glucose 6-phosphate(2-)  (intracellular)
   Genes: Mmol_0827 or MetaCyc_GHCF_855_MONOMER
   KEGG R02740

23. alpha-D-Glucose 1-phosphate 1,6-phosphomutase, EC 5.4.2.10, 5.4.2.2, 5.4.2.5, 5.4.2.6, 5.4.2.8
   alpha-D-glucose 6-phosphate(2-) <=> alpha-D-glucose 1-phosphate(2-)  (intracellular)
   Genes: Mmol_1563 or MetaCyc_GHCF_1052_MONOMER or MetaCyc_GHCF_1605_MONOMER
   KEGG R00959

24. alpha-D-Glucose 6-phosphate ketol-isomerase, EC 5.1.3.15, 5.3.1.9
   alpha-D-glucose 6-phosphate(2-) <=> beta-D-glucose 6-phosphate(2-)  (intracellular)
   Genes: Mmol_0827 or Mmol_0397
   KEGG R02739

25. D-glucose-6-phosphate aldose-ketose-isomerase, EC 5.3.1.9
   beta-D-fructofuranose 6-phosphate(2-) <=> beta-D-glucose 6-phosphate(2-)  (intracellular)
   Genes: Mmol_0827 or MetaCyc_GHCF_855_MONOMER
   KEGG R00771, R03321

26. ATP:beta-D-glucose 6-phosphotransferase, EC 2.7.1.1, 2.7.1.2
   H(+) + beta-D-glucose 6-phosphate(2-) + ADP <=> beta-D-glucose + ATP  (intracellular)
   Genes: Mmol_0832 or MetaCyc_GHCF_860_MONOMER
   KEGG R01600

27. Polyphosphate:D-glucose 6-phosphotransferase, EC 2.7.1.63
   beta-D-glucose + an oligophosphate <=> an oligophosphate + beta-D-glucose 6-phosphate(2-)  (intracellular)
   Genes: Mmol_0832
   KEGG R02187

28. Polyphosphate:D-glucose 6-phosphotransferase, EC 2.7.1.63
   an oligophosphate + alpha-D-glucose <=> an oligophosphate + alpha-D-glucose 6-phosphate(2-)  (intracellular)
   Genes: Mmol_0832
   KEGG R02189

29. ATP:alpha-D-glucose 6-phosphotransferase, EC 2.7.1.1, 2.7.1.2
   H(+) + alpha-D-glucose 6-phosphate(2-) + ADP <=> ATP + alpha-D-glucose  (intracellular)
   Genes: Mmol_0832
   KEGG R01786

30. alpha-D-Glucose 6-phosphate phosphohydrolase, EC 3.1.3.9
   H2O + alpha-D-glucose 6-phosphate(2-) <=> phosphate + alpha-D-glucose  (intracellular)
   Genes: Mmol_0832
   KEGG R01788

31. ADP:D-glucose 6-phosphotransferase, EC 2.7.1.147
   H(+) + AMP + alpha-D-glucose 6-phosphate(2-) <=> ADP + alpha-D-glucose  (intracellular)
   Genes: Mmol_0832
   KEGG R09085

32. D-glucose 1-epimerase, EC 5.1.3.3
   beta-D-glucose <=> alpha-D-glucose  (intracellular)
   KEGG R01602

33. ADP:D-glucose 6-phosphotransferase, EC 2.7.1.147
   H(+) + AMP + beta-D-glucose 6-phosphate(2-) <=> beta-D-glucose + ADP  (intracellular)
   Genes: Mmol_0832
   KEGG R09086

34. D-Fructose-1,6-bisphosphate 1-phosphohydrolase, EC 3.1.3.11
   H2O + D-fructofuranose 1,6-bisphosphate(4-) <=> beta-D-fructofuranose 6-phosphate(2-) + phosphate  (intracellular)
   KEGG R00762, R04780

35. ATP:D-fructose-6-phosphate 1-phosphotransferase, EC 2.7.1.11
   H(+) + D-fructofuranose 1,6-bisphosphate(4-) + ADP <=> ATP + beta-D-fructofuranose 6-phosphate(2-)  (intracellular)
   KEGG R00756, R04779